AGORA2 Proteus mirabilis ATCC 29906: Glycolysis/gluconeogenesis
Organism: Proteus mirabilis ATCC 29906
27 reactions and 35 genes.
Reactions are grouped by the subsystem they have in other AGORA2 strains.

1. alcohol dehydrogenase (ethanol) (ALCD2x), EC 1.1.1.1, 1.1.1.71
   Ethanol + Nicotinamide adenine dinucleotide <=> Acetaldehyde + proton + Nicotinamide adenine dinucleotide - reduced  (cytoplasm)
   Genes: g.2021.peg.863 or g.2021.peg.2794 or g.2021.peg.863 or g.2021.peg.2794
   Rhea 25293; KEGG R00754; MetaNetX MNXR95725

2. Aldehyde Dehydrogenase (Acetaldehyde, NAD) (ALDD2x), EC 1.2.1.3, 1.2.1.5
   Acetaldehyde + Water + Nicotinamide adenine dinucleotide => Acetate + 2 proton + Nicotinamide adenine dinucleotide - reduced  (cytoplasm)
   Genes: g.2021.peg.836
   Rhea 25297; KEGG R00710; MetaNetX MNXR95749

3. Acetyl Coenzyme A Synthetase (ACS), EC 6.2.1.1
   Acetate + ATP + Coenzyme A => Acetyl-CoA + AMP + Diphosphate  (cytoplasm)
   Genes: 525369.4.peg.1377
   Rhea 23179; KEGG R00235; MetaNetX MNXR95413

4. pyruvate dehydrogenase (dihydrolipoamide) reversible (PDHbr), EC 2.3.1.12
   S-Acetyldihydrolipoamide + Coenzyme A <=> Acetyl-CoA + dihydrolipoamide  (cytoplasm)
   Genes: g.2021.peg.3388
   MetaNetX MNXR55828

5. pyruvate dehydrogenase (dihydrolipoamide dehydrogenase) (PDHc), EC 1.8.1.4
   dihydrolipoamide + Nicotinamide adenine dinucleotide => proton + lipoamide + Nicotinamide adenine dinucleotide - reduced  (cytoplasm)
   Genes: g.2021.peg.3555 or g.2021.peg.3555
   MetaNetX MNXR55548

6. Thiamin diphosphate carboxylase (THMPPC)
   Acetaldehyde + Thiamine diphosphate <=> Hydroxy ethyl Thiamin diphosphate  (cytoplasm)
   Genes: g.2021.peg.87 or g.2021.peg.2088 or g.2021.peg.87 or g.2021.peg.2088
   MetaNetX MNXR73687

7. aldehyde dehydrogenase D glyceraldehyde NAD (ALDD8x)
   D-Glyceraldehyde + Water + Nicotinamide adenine dinucleotide => D-glycerate + 2 proton + Nicotinamide adenine dinucleotide - reduced  (cytoplasm)
   Genes: g.2021.peg.836

8. Enolase (ENO), EC 4.2.1.11
   D-Glycerate 2-phosphate <=> Water + Phosphoenolpyruvate  (cytoplasm)
   Genes: 525369.4.1801_3.peg
   Rhea 10167; KEGG R00658; MetaNetX MNXR97932

9. Pyruvate Kinase (PYK), EC 2.7.1.40
   ADP + proton + Phosphoenolpyruvate => ATP + Pyruvate  (cytoplasm)
   Genes: 525369.4.18_36.peg or 525369.4.2330_36.peg or 525369.4.274_36.peg or 525369.4.275_36.peg
   Rhea 18160; KEGG R00200; MetaNetX MNXR103371

10. phosphoenolpyruvate synthase (PPS), EC 2.7.9.2
   ATP + Water + Pyruvate => AMP + 2 proton + Phosphoenolpyruvate + hydrogenphosphate  (cytoplasm)
   Genes: g.2021.peg.2777
   MetaNetX MNXR4414

11. fructose-1-phosphate kinase (FRUK), EC 2.7.1.56
   ATP + D-Fructose 1-phosphate => ADP + D-Fructose 1,6-bisphosphate + proton  (cytoplasm)
   Genes: 525369.4.peg.1061
   MetaNetX MNXR2301

12. Fructose-Bisphosphate Aldolase (FBA), EC 4.1.2.13
   D-Fructose 1,6-bisphosphate <=> Dihydroxyacetone phosphate + Glyceraldehyde 3-phosphate  (cytoplasm)
   Genes: 525369.4.1046_5.peg or 525369.4.1775_5.peg or 525369.4.509_4.peg
   Rhea 14732; KEGG R01068; MetaNetX MNXR99459

13. Triose-Phosphate Isomerase (TPI), EC 5.3.1.1
   Dihydroxyacetone phosphate <=> Glyceraldehyde 3-phosphate  (cytoplasm)
   Genes: 525369.4.3000_45.peg
   KEGG R01015; MetaNetX MNXR104918

14. Glyceraldehyde-3-Phosphate Dehydrogenase (GAPD), EC 1.2.1.12, 1.2.1.59
   Glyceraldehyde 3-phosphate + Nicotinamide adenine dinucleotide + hydrogenphosphate <=> 3-Phospho-D-glyceroyl phosphate + proton + Nicotinamide adenine dinucleotide - reduced  (cytoplasm)
   Genes: 525369.4.375_11.peg
   Rhea 10303; KEGG R01061; MetaNetX MNXR100040

15. Acylphosphatase (ACYP), EC 3.6.1.7
   3-Phospho-D-glyceroyl phosphate + Water => 3-Phospho-D-glycerate + proton + hydrogenphosphate  (cytoplasm)
   Genes: g.2021.peg.999
   KEGG R01515; MetaNetX MNXR95410

16. Phosphoglycerate Kinase (PGK), EC 2.7.2.3
   3-Phospho-D-glycerate + ATP <=> 3-Phospho-D-glyceroyl phosphate + ADP  (cytoplasm)
   Genes: 525369.4.1776_30.peg
   Rhea 14804; KEGG R01512; MetaNetX MNXR102538

17. Phosphoglycerate Mutase (PGM), EC 5.4.2.1, 5.4.2.11, 5.4.2.12
   D-Glycerate 2-phosphate <=> 3-Phospho-D-glycerate  (cytoplasm)
   Genes: 525369.4.1362_33.peg or 525369.4.2011_33.peg
   Rhea 15904; KEGG R01518; MetaNetX MNXR102547

18. Fructose-Bisphosphatase (FBP), EC 3.1.3.11
   D-Fructose 1,6-bisphosphate + Water => D-Fructose 6-phosphate + hydrogenphosphate  (cytoplasm)
   Genes: 525369.4.2857_8.peg or 525369.4.395_10.peg
   MetaNetX MNXR99465

19. beta-D-Glucose 6-phosphate ketol-isomerase (G6PI3), EC 5.3.1.9
   beta-D-glucose 6-phosphate <=> D-Fructose 6-phosphate  (cytoplasm)
   Genes: g.2021.peg.1495
   MetaNetX MNXR82946

20. Phosphofructokinase (PFK), EC 2.7.1.11
   ATP + D-Fructose 6-phosphate => ADP + D-Fructose 1,6-bisphosphate + proton  (cytoplasm)
   Genes: 525369.4.3002_22.peg
   MetaNetX MNXR102507

21. Glucose-6-Phosphate Isomerase (PGI), EC 5.3.1.9
   D-Glucose 6-phosphate <=> D-Fructose 6-phosphate  (cytoplasm)
   Genes: 525369.4.2594_27.peg
   MetaNetX MNXR102535

22. aldose 1-epimerase (glucose), reversible (GALM1r), EC 5.1.3.3
   beta D-glucose <=> D-glucose  (cytoplasm)
   Genes: g.2021.peg.3471
   MetaNetX MNXR93728

23. Hexokinase (D-Glucose:ATP) (HEX1), EC 2.7.1.1, 2.7.1.2
   ATP + D-glucose => ADP + D-Glucose 6-phosphate + proton  (cytoplasm)
   Rhea 17828; KEGG R00299; MetaNetX MNXR100612

24. alpha-D-Glucose 6-phosphate ketol-isomerase (G6PI), EC 5.3.1.9
   D-Glucose 6-phosphate <=> beta-D-glucose 6-phosphate  (cytoplasm)
   Genes: g.2021.peg.1495
   MetaNetX MNXR69084

25. phosphoglucomutase (PGMT2), EC 5.4.2.2
   beta D-Glucose 1-phosphate <=> beta-D-glucose 6-phosphate  (cytoplasm)
   Genes: g.2021.peg.502 or g.2021.peg.502
   MetaNetX MNXR6562

26. Phosphoglucomutase (PGMT), EC 5.4.2.2, 5.4.2.5, 5.4.2.8
   D-Glucose 1-phosphate <=> D-Glucose 6-phosphate  (cytoplasm)
   Genes: g.2021.peg.79 or g.2021.peg.502
   KEGG R08639; MetaNetX MNXR102548

27. Phosphofructokinase (PFK_2), EC 2.7.1.11
   ATP + D-Tagatose 6-phosphate => ADP + proton + D-Tagatose 1,6-biphosphate  (cytoplasm)
   Genes: g.2021.peg.463 or g.2021.peg.2297 or g.2021.peg.3035
   MetaNetX MNXR4173